Tryptophan metabolism in Aggregatibacter aphrophilus ATCC 33389
Subsystem of AGORA2 Aggregatibacter aphrophilus ATCC 33389, a genome-scale metabolic model of Aggregatibacter aphrophilus ATCC 33389, version 2.01. It holds 15 reactions and 16 genes.

reaction | equation | compartment | EC | gene rule | PMID
5HLTDL: 5-Hydroxy-L-Tryptophan Decarboxy-Lyase | 5-hydroxy-L-tryptophan + H+ → CO2 + Serotonin | cytosol | 4.1.1.28 | ppc [WP_005703286.1] or ATCC33389_RS02365 | -
5HXKYNDCL: 5-Hydroxykynurenamine Decarboxy-Lyase | 5-hydroxykynurenine + H+ → 5-Hydroxykynurenamine + CO2 | cytosol | 4.1.1.28 | ppc [WP_005703286.1] or ATCC33389_RS02365 | -
ANS: anthranilate synthase | chorismate + L-glutamine → anthranilate + L-glutamate + H+ + Pyruvate | cytosol | 4.1.3.27 | ATCC33389_RS01950 and ATCC33389_RS01955 | -
ANPRT: anthranilate phosphoribosyltransferase | anthranilate + 5-Phospho-alpha-D-ribose 1-diphosphate → Diphosphate + N-(5-Phospho-D-ribosyl)anthranilate | cytosol | 2.4.2.18 | ATCC33389_RS01965 or trpD [WP_032994893.1] | -
PRAI: phosphoribosylanthranilate isomerase | N-(5-Phospho-D-ribosyl)anthranilate ⇌ 1-(2-Carboxyphenylamino)-1-deoxy-D-ribulose 5-phosphate | cytosol | 5.3.1.24 | ATCC33389_RS01970 | -
IGPS: indole-3-glycerol-phosphate synthase | 1-(2-Carboxyphenylamino)-1-deoxy-D-ribulose 5-phosphate + H+ → C-(3-Indolyl)-glycerol 3-phosphate + CO2 + H2O | cytosol | 4.1.1.48 | ATCC33389_RS01970 | -
TRPS1: tryptophan synthase (indoleglycerol phosphate) | C-(3-Indolyl)-glycerol 3-phosphate + L-serine → Glyceraldehyde 3-phosphate + H2O + L-tryptophan | cytosol | 4.2.1.20 | (ATCC33389_RS02040 and ATCC33389_RS02035) or ATCC33389_RS08810 | -
TRPS3r: (1S,2R)-1-C-(indol-3-yl)glycerol 3-phosphate | C-(3-Indolyl)-glycerol 3-phosphate ⇌ Glyceraldehyde 3-phosphate + Indole | cytosol | 4.2.1.20 | (ATCC33389_RS02040 and ATCC33389_RS02035) or ATCC33389_RS08810 | -
TRPS2: tryptophan synthase (indole) | Indole + L-serine → H2O + L-tryptophan | cytosol | 4.2.1.122, 4.2.1.20 | (ATCC33389_RS02040 and ATCC33389_RS02035) or ATCC33389_RS08810 | -
LTDCL: L-Tryptophan Decarboxy-Lyase | H+ + L-tryptophan → CO2 + Tryptamine | cytosol | 4.1.1.28 | ATCC33389_RS02365 or ppc [WP_005703286.1] | -
TRPAS2i: Tryptophanase (L-tryptophan) irreversible | H2O + L-tryptophan → Indole + Ammonium + Pyruvate | cytosol | - | ATCC33389_RS07160 | -
ANS2: anthranilate synthase 2 | chorismate + Ammonium → anthranilate + H2O + H+ + Pyruvate | cytosol | 4.1.3.27 | ATCC33389_RS01955 and ATCC33389_RS01950 | -
FEDHPNTOR: 5-(2-Formylethyl)-4,6-dihydroxypicolinate: NADP+ Oxidoreductase | 5-(beta-Formylethyl)-4,6-dihydroxypicolinate + H2O + NADP+ ⇌ 5-(beta-Carboxyethyl)-4,6-dihydroxypicolinate + 2 H+ + NADPH | cytosol | - | asd [WP_005702917.1] or ATCC33389_RS01475 or EL144_RS07495 [WP_050332663.1] or ATCC33389_RS00705 | -
FEDHPOR: 5-(2-Formylethyl)-4,6-dihydroxypicolinate: NAD+ Oxidoreductase | 5-(beta-Formylethyl)-4,6-dihydroxypicolinate + H2O + NAD+ ⇌ 5-(beta-Carboxyethyl)-4,6-dihydroxypicolinate + 2 H+ + NADH | cytosol | - | EL144_RS07495 [WP_050332663.1] or ATCC33389_RS00705 or ATCC33389_RS01475 or asd [WP_005702917.1] | -
PCLAD: Picolinic Acid Decarboxylase | cis,cis-2-amino-3-(3-oxoprop-1-enyl)but-2-enedioate + H+ → 2-aminomuconate 6-semialdehyde(1-) + CO2 | cytosol | 4.1.1.45 | pckA [WP_005702827.1] | -